Membrane Lipid Metabolism in an organism or community that the file does not name
Subsystem of bin_101 (msysbio/microbetag), a genome-scale metabolic model of an organism or community that the file does not name. It holds 21 reactions and 12 genes.
The model file names no subsystems; reactions are grouped by the subsystem or pathway that their identifiers have in BiGG, VMH, KEGG or MetaCyc, so a group may be only a fragment of its pathway.

1. Acetyl-CoA acyltransferase (hexadecanoyl-CoA), (r) (ACACT8r)
   3-Oxooctadecanoyl-CoA + Coenzyme A <-> Acetyl-CoA + Palmitoyl-CoA (n-C16:0CoA)  (cytosol)

2. Acetyl-CoA C-acetyltransferase (ACACT1r), EC 2.3.1.9
   2 Acetyl-CoA <-> Acetoacetyl-CoA + Coenzyme A  (cytosol)
   Genes: c_000000070894_3

3. Acetyl-CoA C-acyltransferase (hexanoyl-CoA) (r) (ACACT3r), EC 2.3.1.9
   Acetyl-CoA + Hexanoyl-CoA (n-C6:0CoA) <-> 3-Oxooctanoyl-CoA + Coenzyme A  (cytosol)

4. Acetyl-CoA carboxylase (ACCOAC), EC 6.4.1.2
   Acetyl-CoA + ATP + Bicarbonate -> ADP + H+ + Malonyl CoA + Phosphate  (cytosol)
   Genes: c_000000005852_12 or c_000000027420_1 or (c_000000004947_4 and c_000000005852_11) or (c_000000004947_4 and c_000000005852_12) or (c_000000004947_4 and c_000000005852_11 and c_000000005852_12) or (c_000000004947_4 and c_000000004947_5 and c_000000005852_11 and c_000000005852_12) or (c_000000004947_4 and c_000000005852_11 and c_000000005852_12 and c_000000019513_21)

5. Malonyl-CoA-ACP transacylase (MCOATA), EC 2.3.1.-, 2.3.1.0, 2.3.1.39, 2.3.1.85, 2.3.1.86
   Acyl carrier protein + Malonyl CoA <-> Coenzyme A + Malonyl-[acyl-carrier protein]  (cytosol)
   Genes: c_000000020401_15 or c_000000020401_17

6. Acyl-CoA dehydrogenase (hexadecanoyl-CoA) (ACOAD7f), EC 1.3.3.6, 1.3.8.7, 1.3.8.8, 1.3.8.9, 1.3.99.-, 1.3.99.3
   Flavin adenine dinucleotide oxidized + Palmitoyl-CoA (n-C16:0CoA) <-> Flavin adenine dinucleotide reduced + Trans-Hexadec-2-enoyl-CoA  (cytosol)

7. 3-cis-2-trans-enoyl-CoA isomerase (CTECOAI7), EC 5.3.3.8
   Hexadecenoyl-CoA (n-C16:1CoA) <-> Trans-Hexadec-2-enoyl-CoA  (cytosol)
   Genes: c_000000070894_2

8. 3-hydroxyacyl-CoA dehydratase (3-hydroxyhexadecanoyl-CoA) (ECOAH7), EC 4.2.1.17, 4.2.1.74
   (S)-3-Hydroxyhexadecanoyl-CoA <-> H2O + Trans-Hexadec-2-enoyl-CoA  (cytosol)
   Genes: c_000000070894_2

9. Acyl-CoA dehydrogenase (tetradecanoyl-CoA) (ACOAD6f), EC 1.3.3.6, 1.3.8.7, 1.3.8.8, 1.3.8.9, 1.3.99.-, 1.3.99.3
   Flavin adenine dinucleotide oxidized + Tetradecanoyl-CoA (n-C14:0CoA) <-> Flavin adenine dinucleotide reduced + Trans-Tetradec-2-enoyl-CoA  (cytosol)

10. 3-cis-2-trans-enoyl-CoA isomerase (CTECOAI6), EC 5.3.3.8
   Tetradecenoyl-CoA (n-C14:1CoA) <-> Trans-Tetradec-2-enoyl-CoA  (cytosol)
   Genes: c_000000070894_2

11. 3-hydroxyacyl-CoA dehydratase (3-hydroxytetradecanoyl-CoA) (ECOAH6), EC 4.2.1.17, 4.2.1.74
   (S)-3-Hydroxytetradecanoyl-CoA <-> H2O + Trans-Tetradec-2-enoyl-CoA  (cytosol)
   Genes: c_000000070894_2

12. 3-cis-2-trans-enoyl-CoA isomerase (CTECOAI8), EC 5.3.3.8
   Octadecenoyl-CoA (n-C18:1CoA) <-> Trans-Octadec-2-enoyl-CoA  (cytosol)
   Genes: c_000000070894_2

13. 3-hydroxyacyl-CoA dehydratase (3-hydroxyoctadecanoyl-CoA) (ECOAH8), EC 4.2.1.134, 4.2.1.17
   (S)-3-Hydroxyoctadecanoyl-CoA <-> H2O + Trans-Octadec-2-enoyl-CoA  (cytosol)
   Genes: c_000000070894_2

14. 3-hydroxyacyl-CoA dehydratase (3-hydroxybutanoyl-CoA) (ECOAH1), EC 4.2.1.150, 4.2.1.17, 4.2.1.55
   (S)-3-Hydroxybutanoyl-CoA <-> Crotonoyl-CoA + H2O  (cytosol)
   Genes: c_000000070894_2

15. Acyl-CoA dehydrogenase (butanoyl-CoA) (ACOAD1fr)
   Crotonoyl-CoA + Flavin adenine dinucleotide reduced -> Butanoyl-CoA + Flavin adenine dinucleotide oxidized  (cytosol)
   Genes: c_000000065847_9 or c_000000113744_8

16. Acyl-CoA dehydrogenase (butanoyl-CoA) (ACOAD1f), EC 1.3.3.6, 1.3.8.1, 1.3.8.7, 1.3.99.-, 1.3.99.3
   Butanoyl-CoA + Flavin adenine dinucleotide oxidized -> Crotonoyl-CoA + Flavin adenine dinucleotide reduced  (cytosol)

17. 3-hydroxyacyl-CoA dehydratase (3-hydroxyhexanoyl-CoA) (ECOAH2), EC 4.2.1.17, 4.2.1.74
   (S)-3-Hydroxyhexanoyl-CoA <-> H2O + Trans-Hex-2-enoyl-CoA  (cytosol)
   Genes: c_000000070894_2

18. 3-hydroxyacyl-CoA dehydratase (3-hydroxyoctanoyl-CoA) (ECOAH3), EC 4.2.1.17, 4.2.1.74
   (S)-3-Hydroxyoctanoyl-CoA <-> H2O + Trans-Oct-2-enoyl-CoA  (cytosol)
   Genes: c_000000070894_2

19. 3-hydroxyacyl-CoA dehydratase (3-hydroxydecanoyl-CoA) (ECOAH4), EC 4.2.1.17, 4.2.1.74
   (S)-3-Hydroxydecanoyl-CoA <-> Trans-Dec-2-enoyl-CoA + H2O  (cytosol)
   Genes: c_000000070894_2

20. 3-hydroxyacyl-CoA dehydratase (3-hydroxydodecanoyl-CoA) (ECOAH5), EC 4.2.1.17, 4.2.1.74
   (S)-3-Hydroxydodecanoyl-CoA <-> Trans-Dodec-2-enoyl-CoA + H2O  (cytosol)
   Genes: c_000000070894_2

21. 3-hydroxyacyl-CoA dehydratase (3-hydroxypentanoyl-CoA) (VECOAH)
   3-Hydroxypentoyl-CoA <-> H2O + Pent-2-enoyl-CoA  (cytosol)
   Genes: c_000000070894_2